One subsystem of AGORA2 Enterococcus faecium E1636, a genome-scale metabolic model of Enterococcus faecium E1636, version 2.01: 22 reactions and 18 genes.

1. Carbamoyl-Phosphate Synthase (Glutamine-Hydrolysing), EC 6.3.5.5
   2 ATP + L-glutamine + Water + Bicarbonate -> 2 ADP + Carbamoyl phosphate + L-glutamate + 2 proton + hydrogenphosphate  (cytosol)
   Genes: 544875.4.2432_4.peg or 544875.4.2433_1.peg

2. aspartate carbamoyltransferase, EC 2.1.3.2
   L-aspartate + Carbamoyl phosphate -> N-Carbamoyl-L-aspartate + proton + hydrogenphosphate  (cytosol)
   Genes: 544875.4.2430_5.peg

3. Dihydroorotase, EC 3.5.2.3
   (S)-dihydroorotate + Water <-> N-Carbamoyl-L-aspartate + proton  (cytosol)
   Genes: 544875.4.2431_6.peg

4. CTP Synthase (Glutamine), EC 6.3.4.2
   ATP + L-glutamine + Water + UTP -> ADP + CTP + L-glutamate + 2 proton + hydrogenphosphate  (cytosol)
   Genes: 544875.4.2384_19.peg

5. Fumarate dependent DHORD, EC 1.3.98.1
   (S)-dihydroorotate + Fumarate -> Orotate + Succinate  (cytosol)
   Genes: 544875.4.1223_9.peg

6. Orotidine-5-phosphate pyrophosphate phosphoribosyltransferase, EC 2.4.2.10
   Orotate + 5-Phospho-alpha-D-ribose 1-diphosphate -> Orotidine 5-phosphate + Diphosphate  (cytosol)
   Genes: 544875.4.2437_13.peg

7. Orotidine-5-Phosphate Decarboxylase, EC 4.1.1.23
   proton + Orotidine 5-phosphate -> Carbon dioxide + UMP  (cytosol)
   Genes: 544875.4.2436_14.peg

8. Uridine Kinase (ATP:Uridine), EC 2.7.1.213, 2.7.1.48
   ATP + Uridine -> ADP + proton + UMP  (cytosol)
   Genes: EFME1636_RS13845 or udk [WP_002289751.1]

9. cytidine kinase (dCTP:Cytidine), EC 2.7.1.48
   Cytidine + dCTP -> CMP + dCDP + proton  (cytosol)
   Genes: EFME1636_RS13845

10. cytidine kinase (dUTP:Cytidine), EC 2.7.1.48
   Cytidine + dUTP -> CMP + dUDP + proton  (cytosol)
   Genes: EFME1636_RS13845

11. cytidine kinase (dATP:Cytidine), EC 2.7.1.48
   Cytidine + dATP -> CMP + dADP + proton  (cytosol)
   Genes: EFME1636_RS13845

12. cytidine kinase (dGTP:Cytidine), EC 2.7.1.48
   Cytidine + dGTP -> CMP + dGDP + proton  (cytosol)
   Genes: EFME1636_RS13845

13. cytidine kinase (dTTP:Cytidine), EC 2.7.1.48
   Cytidine + dTTP -> CMP + dTDP + proton  (cytosol)
   Genes: EFME1636_RS13845

14. uridine kinase (GTP:Uridine), EC 2.7.1.48
   GTP + Uridine -> GDP + proton + UMP  (cytosol)
   Genes: EFME1636_RS13845 or udk [WP_002289751.1]

15. uridine kinase (ITP:Uridine), EC 2.7.1.48
   ITP(3-) + Uridine -> proton + IDP(3-) + UMP  (cytosol)
   Genes: EFME1636_RS13845 or udk [WP_002289751.1]

16. uridine kinase (UTP:Uridine), EC 2.7.1.48
   Uridine + UTP -> proton + UDP + UMP  (cytosol)
   Genes: EFME1636_RS13845

17. uridine kinase (dCTP:Uridine), EC 2.7.1.48
   dCTP + Uridine -> dCDP + proton + UMP  (cytosol)
   Genes: EFME1636_RS13845

18. uridine kinase (dUTP:Uridine), EC 2.7.1.48
   dUTP + Uridine -> dUDP + proton + UMP  (cytosol)
   Genes: EFME1636_RS13845

19. uridine kinase (dATP:Uridine), EC 2.7.1.48
   dATP + Uridine -> dADP + proton + UMP  (cytosol)
   Genes: EFME1636_RS13845

20. uridine kinase (dGTP:Uridine), EC 2.7.1.48
   dGTP + Uridine -> dGDP + proton + UMP  (cytosol)
   Genes: EFME1636_RS13845

21. uridine kinase (dTTP:Uridine), EC 2.7.1.48
   dTTP + Uridine -> dTDP + proton + UMP  (cytosol)
   Genes: EFME1636_RS13845

22. yUMP synthetase, EC 4.2.1.70
   alpha-D-Ribose 5-phosphate + uracil <-> Water + Pseudouridine 5-phosphate  (cytosol)
   Genes: ((EFME1636_RS04930 or EFME1636_RS10700) and EFME1636_RS04275) or (unknown gene and EFME1636_RS16065 and unknown gene and (EFME1636_RS06010 or EFME1636_RS13855) and unknown gene and (E6A31_RS05080 [WP_002294391.1] or EFME1636_RS08420))

Subsystem: Pyrimidine synthesis